Path2Models BMID000000142243: Tropane, piperidine and pyridine alkaloid biosynthesis
Organism: Desulfitobacterium dichloroeliminans (strain LMG P-21439 / DCA1)
2 reactions and 2 genes.
The model assigns no subsystems; reactions are grouped by the KEGG pathway of their KEGG reaction, so a group may be only a fragment of its pathway. Arrows are two-way because the pipeline did not curate directions.

1. L-Phenylalanine:2-oxoglutarate aminotransferase (MNXR32168_i), EC 2.6.1.1, 2.6.1.24, 2.6.1.42, 2.6.1.5, 2.6.1.57, 2.6.1.58, 2.6.1.60, 2.6.1.7, 2.6.1.9
   2-oxoglutarate + L-phenylalanine <-> keto-phenylpyruvate + L-glutamate  (intracellular)
   Genes: Desdi_1236 or Desdi_1565
   KEGG R00694

2. L-phenylalanine:pyruvate aminotransferase (MNXR8072_i), EC 2.6.1.58
   pyruvate + L-phenylalanine <-> keto-phenylpyruvate + L-alanine zwitterion  (intracellular)
   Genes: Desdi_1236 or Desdi_1565
   KEGG R00692